One subsystem of v4.1.2 (Halion1/dFBA-Y.lipo), a genome-scale metabolic model of Yarrowia lipolytica: 401 reactions and 246 genes (part 1 of 2).

reaction | equation | compartment | EC | gene rule | PMID
2-dehydropantoate 2-reductase | H+ + NADPH + 2-dehydropantoate => (R)-pantoate + NADP(+) | cytoplasm | 1.1.1.169 | YALI0F20900g | -
pantothenate synthase | (R)-pantoate + ATP + beta-alanine => (R)-pantothenate + AMP + diphosphate + H+ | cytoplasm | 6.3.2.1 | YALI0B06006g | -
aldehyde dehydrogenase (acetaldehyde, NADP) | acetaldehyde + H2O + NADP(+) => acetate + 2 H+ + NADPH | cytoplasm | 1.2.1.4 | YALI0C03025g or YALI0D07942g or YALI0E00264g or YALI0F04444g | 15256563
acetyl-CoA synthetase | acetate + ATP + CoA => acetyl-CoA + AMP + diphosphate | cytoplasm | 6.2.1.1 | YALI0F05962g | 8910545
2-isopropylmalate synthase | 3-methyl-2-oxobutanoate + acetyl-CoA + H2O => 2-isopropylmalate + CoA + H+ | cytoplasm | 2.3.3.13 | YALI0B07447g | 6090272
2-isopropylmalate hydratase | 2-isopropylmaleic acid + H2O <=> 2-isopropylmalate | cytoplasm | 4.2.1.33 | YALI0B01364g | 3071717
acetyl-CoA C-acetyltransferase | 2 acetyl-CoA => acetoacetyl-CoA + CoA | cytoplasm | 2.3.1.9 | YALI0B08536g or YALI0E11099g | -
hydroxymethylglutaryl CoA synthase | acetoacetyl-CoA + acetyl-CoA + H2O => 3-hydroxy-3-methylglutaryl-CoA + CoA + H+ | cytoplasm | 2.3.3.10 | YALI0F30481g | -
hydroxymethylglutaryl CoA reductase | 3-hydroxy-3-methylglutaryl-CoA + 2 H+ + 2 NADPH => (R)-mevalonate + CoA + 2 NADP(+) | cytoplasm | 1.1.1.34 | YALI0E04807g | -
mevalonate kinase (atp) | (R)-mevalonate + ATP => (R)-5-phosphomevalonic acid + ADP + H+ | cytoplasm | 2.7.1.36 | YALI0B16038g | -
phosphomevalonate kinase | (R)-5-phosphomevalonic acid + ATP => (R)-5-diphosphomevalonic acid + ADP | cytoplasm | 2.7.4.2 | YALI0E06193g | -
mevalonate pyrophoshate decarboxylase | (R)-5-diphosphomevalonic acid + ATP => ADP + CO2 + isopentenyl diphosphate + phosphate | cytoplasm | 4.1.1.33 | YALI0F05632g | -
dimethylallyltranstransferase | isopentenyl diphosphate + prenyl diphosphate => diphosphate + geranyl diphosphate | cytoplasm | 2.5.1.1, 2.5.1.10 | YALI0E05753g | -
geranyltranstransferase | geranyl diphosphate + isopentenyl diphosphate => farnesyl diphosphate + diphosphate | cytoplasm | 2.5.1.1, 2.5.1.10 | YALI0E05753g | -
farnesyltranstransferase | farnesyl diphosphate + isopentenyl diphosphate => geranylgeranyl diphosphate + diphosphate | cytoplasm | 2.5.1.-, 2.5.1.1, 2.5.1.10, 2.5.1.29 | YALI0D17050g | 7665600
squalene synthase | 2 farnesyl diphosphate + H+ + NADPH => 2 diphosphate + NADP(+) + squalene | cytoplasm | 2.5.1.21 | YALI0A10076g | -
aldehyde dehydrogenase (indole-3-acetaldehyde, NADP) | H2O + indol-3-ylacetaldehyde + NADP(+) => 2 H+ + indole-3-acetate + NADPH | cytoplasm | 1.2.1.4 | YALI0C03025g or YALI0D07942g or YALI0E00264g or YALI0F04444g | -
glucose 6-phosphate dehydrogenase | D-glucose 6-phosphate + NADP(+) => 6-O-phosphono-D-glucono-1,5-lactone + H+ + NADPH | cytoplasm | 1.1.1.49 | YALI0E22649g | 2269430
6-phosphogluconolactonase | 6-O-phosphono-D-glucono-1,5-lactone + H2O => 6-phospho-D-gluconate + H+ | cytoplasm | 3.1.1.31 | YALI0C19085g or YALI0E11671g | 14454532
phosphogluconate dehydrogenase | 6-phospho-D-gluconate + NADP(+) => CO2 + D-ribulose 5-phosphate + NADPH | cytoplasm | 1.1.1.44 | YALI0B15598g | 24626
3,4-dihydroxy-2-butanone-4-phosphate synthase | D-ribulose 5-phosphate => 2-hydroxy-3-oxobutyl phosphate + formate + H+ | cytoplasm | 4.1.99.12 | YALI0B08965g | 12595523
riboflavin synthase | 2-hydroxy-3-oxobutyl phosphate + 5-amino-6-(D-ribitylamino)uracil => 6,7-dimethyl-8-(1-D-ribityl)lumazine + 2 H2O + phosphate | cytoplasm | 2.5.1.78 | YALI0A12045g | -
riboflavin synthase | 2 6,7-dimethyl-8-(1-D-ribityl)lumazine => 5-amino-6-(D-ribitylamino)uracil + riboflavin | cytoplasm | 2.5.1.9 | YALI0C01111g | -
riboflavin kinase | ATP + riboflavin => ADP + FMN + H+ | cytoplasm | 2.7.1.26 | YALI0B01826g | -
FMN adenylyltransferase | ATP + FMN + H+ => diphosphate + FAD | cytoplasm | 2.7.7.2 | YALI0D25564g | -
ribose-5-phosphate isomerase | D-ribulose 5-phosphate <=> ribose-5-phosphate | cytoplasm | 5.3.1.6 | YALI0B06941g | 9763699
phosphopentomutase | alpha-D-ribose 1-phosphate <=> ribose-5-phosphate | cytoplasm | 5.4.2.2, 5.4.2.7 | YALI0E02090g or YALI0E02244g | -
phosphoribosylpyrophosphate synthetase | ATP + ribose-5-phosphate => AMP + H+ + PRPP | cytoplasm | 2.7.6.1 | (YALI0E32351g and YALI0B00836g) or (YALI0F25047g and YALI0B13552g) | 10212224
anthranilate phosphoribosyltransferase | anthranilate + PRPP => diphosphate + N-(5-phospho-beta-D-ribosyl)anthranilate | cytoplasm | 2.4.2.18 | YALI0D27170g | -
phosphoribosylanthranilate isomerase | N-(5-phospho-beta-D-ribosyl)anthranilate => 1-(2-carboxyphenylamino)-1-deoxy-D-ribulose 5-phosphate | cytoplasm | 5.3.1.24 | YALI0B07667g | 348687
indole-3-glycerol-phosphate synthase | 1-(2-carboxyphenylamino)-1-deoxy-D-ribulose 5-phosphate + H+ => 1-C-(indol-3-yl)glycerol 3-phosphate + CO2 + H2O | cytoplasm | 4.1.1.48, 4.1.3.27 | YALI0D11110g | 6323449
tryptophan synthase (indoleglycerol phosphate) | 1-C-(indol-3-yl)glycerol 3-phosphate + L-serine => glyceraldehyde 3-phosphate + H2O + L-tryptophan | cytoplasm | 4.2.1.20 | YALI0F24893g | 6342605
fructose-bisphosphate aldolase | D-fructose 1,6-bisphosphate <=> dihydroxyacetone phosphate + glyceraldehyde 3-phosphate | cytoplasm | 4.1.2.13 | YALI0E26004g | 8435847
D-fructose 1-phosphate D-glyceraldehyde-3-phosphate-lyase | D-fructose 1-phosphate <=> D-glyceraldehyde + dihydroxyacetone phosphate | cytoplasm | 4.1.2.13 | YALI0E26004g | -
glycerol-3-phosphate dehydrogenase (NAD) | dihydroxyacetone phosphate + H+ + NADH => glycerol 3-phosphate + NAD | cytoplasm | 1.1.1.8 | YALI0B02948g | 8196651
sedoheptulose 1,7-bisphosphate D-glyceraldehyde-3-phosphate-lyase | sedoheptulose 1,7-bisphosphate <=> D-erythrose 4-phosphate + dihydroxyacetone phosphate | cytoplasm | 4.1.2.13 | YALI0E26004g | -
3-deoxy-D-arabino-heptulosonate 7-phosphate synthetase | D-erythrose 4-phosphate + H2O + phosphoenolpyruvate => 7-phospho-2-dehydro-3-deoxy-D-arabino-heptonic acid + phosphate | cytoplasm | 2.5.1.54 | YALI0B20020g or YALI0C06952g | 2880280
3-dehydroquinate synthase | 7-phospho-2-dehydro-3-deoxy-D-arabino-heptonic acid => 3-dehydroquinate + phosphate | cytoplasm | 1.1.1.25, 2.5.1.19, 2.7.1.71, 4.2.1.10, 4.2.3.4 | YALI0F12639g | 6355828
3-dehydroquinate dehydratase | 3-dehydroquinate => 3-dehydroshikimate + H2O | cytoplasm | 1.1.1.25, 2.5.1.19, 2.7.1.71, 4.2.1.10, 4.2.3.4 | YALI0F12639g | -
shikimate dehydrogenase | 3-dehydroshikimate + H+ + NADPH => NADP(+) + shikimate | cytoplasm | 1.1.1.25, 2.5.1.19, 2.7.1.71, 4.2.1.10, 4.2.3.4 | YALI0F12639g | 6355828
isocitrate dehydrogenase (NADP) | isocitrate + NADP(+) => 2-oxoglutarate + CO2 + NADPH | cytoplasm | 1.1.1.42 | YALI0F04095g | 9175438
2-aminoadipate transaminase | 2-oxoadipic acid + L-glutamate <=> 2-oxoglutarate + L-2-aminoadipate | cytoplasm | 2.6.1.39, 2.6.1.57, 2.6.1.7 | YALI0E08360g or YALI0E20977g or YALI0E28787g | 10714900, 19342587
aspartate transaminase | 2-oxoglutarate + L-aspartate <=> L-glutamate + oxaloacetate | cytoplasm | 2.6.1.1 | YALI0B02178g or YALI0F29337g | 1859361
glutamate decarboxylase | H+ + L-glutamate => CO2 + gamma-aminobutyrate | cytoplasm | 4.1.1.15 | YALI0F08415g | 11031268
glutamyl-tRNA synthetase | ATP + L-glutamate + tRNA(Glu) => AMP + diphosphate + Glu-tRNA(Glu) | cytoplasm | 6.1.1.17 | YALI0E28468g | -
histidinol-phosphate transaminase | 3-(imidazol-4-yl)-2-oxopropyl dihydrogen phosphate + L-glutamate => 2-oxoglutarate + L-histidinol phosphate | cytoplasm | 2.6.1.9 | YALI0E01254g | -
glutamate synthase (NADH2) | 2-oxoglutarate + H+ + L-glutamine + NADH => 2 L-glutamate + NAD | cytoplasm | 1.4.1.14 | YALI0B19998g | 9657994
isoleucine transaminase | 2-oxoglutarate + L-isoleucine <=> (S)-3-methyl-2-oxopentanoate + L-glutamate | cytoplasm | 2.6.1.42 | YALI0F19910g | 8798704
3-methyl-2-oxopentanoate decarboxylase | (S)-3-methyl-2-oxopentanoate + H+ => 2-methylbutanal + CO2 | cytoplasm | 4.1.1.-, 4.1.1.1, 4.1.1.43, 4.1.1.74 | YALI0D06930g or YALI0D10131g | 12902239
aldehyde dehydrogenase (2-methylbutanol, NAD) | 2-methylbutanal + H+ + NADH => 2-methylbutanol + NAD | cytoplasm | 1.1.1.-, 1.1.1.1, 1.1.1.284 | YALI0A15147g or YALI0A16379g or YALI0D25630g or YALI0E07766g or YALI0E17787g or YALI0F09603g | 12702265
aldehyde dehydrogenase (2-methylbutanol, NADP) | 2-methylbutanal + H+ + NADPH => 2-methylbutanol + NADP(+) | cytoplasm | 1.1.1.-, 1.1.1.2 | YALI0A15906g or YALI0B07117g or YALI0B21780g or YALI0C09119g or YALI0C13508g or YALI0D04092g or YALI0E18348g or YALI0F06974g or YALI0F18590g | 12210903, 12423374
prephenate dehydrogenase (NADP) | NADP(+) + prephenate => 3-(4-hydroxyphenyl)pyruvate + CO2 + NADPH | cytoplasm | 1.3.1.13 | YALI0F17644g | 2697638
tyrosine transaminase | 3-(4-hydroxyphenyl)pyruvate + L-glutamate <=> 2-oxoglutarate + L-tyrosine | cytoplasm | 2.6.1.39, 2.6.1.57 | YALI0E20977g | 9491082, 9491083
L-erythro-4-hydroxyglutamate:2-oxoglutarate aminotransferase | 2-oxoglutarate + erythro-4-hydroxy-L-glutamic acid => L-glutamate + 4-hydroxy-2-oxoglutarate | cytoplasm | 2.6.1.1 | YALI0B02178g or YALI0F29337g | -
leucine transaminase | 2-oxoglutarate + L-leucine <=> 4-methyl-2-oxopentanoate + L-glutamate | cytoplasm | 2.6.1.42 | YALI0F19910g | 9748245
4-methyl-2-oxopentanoate decarboxylase | 4-methyl-2-oxopentanoate + H+ => 3-methylbutanal + CO2 | cytoplasm | 4.1.1.- | YALI0D10131g | 12902239
aldehyde dehydrogenase (isoamyl alcohol, NAD) | 3-methylbutanal + H+ + NADH => isoamylol + NAD | cytoplasm | 1.1.1.-, 1.1.1.1, 1.1.1.284 | YALI0A15147g or YALI0A16379g or YALI0D25630g or YALI0E07766g or YALI0E17787g or YALI0F09603g | 12702265
phenylalanine transaminase | 2-oxoglutarate + L-phenylalanine <=> keto-phenylpyruvate + L-glutamate | cytoplasm | 2.6.1.39, 2.6.1.57 | YALI0E20977g | 9491082, 9491083
phenylalanine transaminase | L-phenylalanine + pyruvate <=> keto-phenylpyruvate + L-alanine | cytoplasm | 2.6.1.57, 2.6.1.7 | YALI0C05258g | 9491082, 9491083
tryptophan transaminase | keto-phenylpyruvate + L-tryptophan => indole-3-pyruvate + L-phenylalanine | cytoplasm | 2.6.1.57, 2.6.1.7 | YALI0C05258g | 9491082, 9491083
indole-3-pyruvate decarboxylase | H+ + indole-3-pyruvate => CO2 + indol-3-ylacetaldehyde | cytoplasm | 4.1.1.-, 4.1.1.1, 4.1.1.43, 4.1.1.74 | YALI0D06930g or YALI0D10131g | 12902239
aldehyde dehydrogenase (tryptophol, NAD) | H+ + indol-3-ylacetaldehyde + NADH => NAD + tryptophol | cytoplasm | 1.1.1.-, 1.1.1.1, 1.1.1.284 | YALI0A15147g or YALI0A16379g or YALI0D25630g or YALI0E07766g or YALI0E17787g or YALI0F09603g | 12702265
alanine glyoxylate aminotransferase | glyoxylate + L-alanine => L-glycine + pyruvate | cytoplasm | 2.6.1.44 | YALI0E16643g | -
glycine hydroxymethyltransferase | L-serine + THF <=> 5,10-methylenetetrahydrofolate + H2O + L-glycine | cytoplasm | 2.1.2.1 | YALI0D22484g or YALI0E16346g | 8852837
phosphoribosylglycinamidine synthetase | 5-phosphoribosylamine + ATP + L-glycine => 5-phospho-ribosyl-glycineamide + ADP + H+ + phosphate | cytoplasm | 6.3.3.1, 6.3.4.13 | YALI0F21010g | -
glycinamide ribotide transformylase | 10-formyl-THF + 5-phospho-ribosyl-glycineamide => 5'-phosphoribosyl-N-formylglycineamide + H+ + THF | cytoplasm | 2.1.2.2 | YALI0D03069g | -
5'-phosphoribosylformyl glycinamidine synthetase | 5'-phosphoribosyl-N-formylglycineamide + ATP + H2O + L-glutamine => 5'-phosphoribosyl-N-formylglycineamidine + ADP + H+ + L-glutamate + phosphate | cytoplasm | 6.3.5.3 | YALI0F30019g | -
phopshoribosylaminoimidazole synthetase | 5'-phosphoribosyl-N-formylglycineamidine + ATP => 5'-phosphoribosyl-5-aminoimidazole + ADP + 2 H+ + phosphate | cytoplasm | 6.3.3.1, 6.3.4.13 | YALI0F21010g | -
phosphoribosylaminoimidazole-carboxylase | 5'-phosphoribosyl-5-aminoimidazole + ATP + CO2 + H2O => ADP + H+ + phosphate + phosphoribosyl-carboxy-aminoimidazole | cytoplasm | 4.1.1.21 | YALI0B23188g | -
phosphoribosyl amino imidazolesuccinocarbozamide synthetase | ATP + L-aspartate + phosphoribosyl-carboxy-aminoimidazole => 5'-phosphoribosyl-4-(N-succinocarboxamide)-5-aminoimidazole + ADP + H+ + phosphate | cytoplasm | 6.3.2.6 | YALI0E33033g | -
adenylosuccinate lyase (AICAR) | 5'-phosphoribosyl-4-(N-succinocarboxamide)-5-aminoimidazole => AICAR + fumarate | cytoplasm | 4.3.2.2 | YALI0B17402g | -
phosphoribosylaminoimidazolecarboxamide formyltransferase | 10-formyl-THF + AICAR <=> phosphoribosyl-formamido-carboxamide + THF | cytoplasm | 2.1.2.3, 3.5.4.10 | YALI0D24409g | -
inosine monophosphate cyclohydrolase | phosphoribosyl-formamido-carboxamide <=> H2O + IMP | cytoplasm | 2.1.2.3, 3.5.4.10 | YALI0D24409g | -
IMP dehydrogenase | H2O + IMP + NAD => H+ + NADH + xanthosine-5-phosphate | cytoplasm | 1.1.1.205 | YALI0D21530g | 11003640
adenylosuccinate lyase | adenylo-succinate <=> AMP + fumarate | cytoplasm | 4.3.2.2 | YALI0B17402g | -
argininosuccinate lyase | (N(omega)-L-arginino)succinic acid <=> fumarate + L-arginine | cytoplasm | 4.3.2.1 | YALI0D26367g | -
fumarase, cytoplasmic | fumarate + H2O <=> (S)-malate | cytoplasm | 4.2.1.2 | YALI0C06776g | 11585823, 20231875
malate dehydrogenase, cytoplasmic | (S)-malate + NAD <=> H+ + NADH + oxaloacetate | cytoplasm | 1.1.1.37 | YALI0E14190g | 11914276
phosphoenolpyruvate carboxykinase | ATP + oxaloacetate => ADP + CO2 + phosphoenolpyruvate | cytoplasm | 4.1.1.49 | YALI0C16995g | -
3-phosphoshikimate 1-carboxyvinyltransferase | 3-phosphoshikimic acid + phosphoenolpyruvate => 5-O-(1-carboxyvinyl)-3-phosphoshikimic acid + phosphate | cytoplasm | 1.1.1.25, 2.5.1.19, 2.7.1.71, 4.2.1.10, 4.2.3.4 | YALI0F12639g | 6355828
chorismate synthase | 5-O-(1-carboxyvinyl)-3-phosphoshikimic acid => chorismate + phosphate | cytoplasm | 4.2.3.5 | YALI0D17930g | 8971708
anthranilate synthase | chorismate + L-glutamine => anthranilate + H+ + L-glutamate + pyruvate | cytoplasm | 4.1.3.27 | YALI0E14751g and YALI0D11110g | 8001582
saccharopine dehydrogenase (NADP, L-glutamate forming) | H+ + L-allysine + L-glutamate + NADPH => H2O + L-saccharopine + NADP(+) | cytoplasm | 1.5.1.10 | YALI0D22891g | 3123231
saccharopine dehydrogenase (NAD, L-lysine forming) | H2O + L-saccharopine + NAD => 2-oxoglutarate + H+ + L-lysine + NADH | cytoplasm | 1.5.1.7 | YALI0B15444g | 3928261
ornithine transaminase | 2-oxoglutarate + ornithine => L-glutamate + L-glutamic 5-semialdehyde | cytoplasm | 2.6.1.13 | YALI0C04433g | -
valine transaminase | 2-oxoglutarate + L-valine <=> 3-methyl-2-oxobutanoate + L-glutamate | cytoplasm | 2.6.1.42 | YALI0F19910g | 9748245
3-methyl-2-oxobutanoate decarboxylase | 3-methyl-2-oxobutanoate + H+ => CO2 + isobutyraldehyde | cytoplasm | 4.1.1.-, 4.1.1.1, 4.1.1.43, 4.1.1.74 | YALI0D06930g or YALI0D10131g | 12902239
aldehyde dehydrogenase (isobutyl alcohol, NAD) | H+ + isobutyraldehyde + NADH => isobutanol + NAD | cytoplasm | 1.1.1.-, 1.1.1.1, 1.1.1.284 | YALI0A15147g or YALI0A16379g or YALI0D25630g or YALI0E07766g or YALI0E17787g or YALI0F09603g | 12702265
tryptophan transaminase | 2-oxoglutarate + L-tryptophan => indole-3-pyruvate + L-glutamate | cytoplasm | 2.6.1.39, 2.6.1.57 | YALI0E20977g | 9491082, 9491083
pyruvate decarboxylase | H+ + pyruvate => acetaldehyde + CO2 | cytoplasm | 4.1.1.-, 4.1.1.1, 4.1.1.43, 4.1.1.74 | YALI0D06930g or YALI0D10131g | -
acetaldehyde condensation | 2 acetaldehyde => (R)-acetoin | cytoplasm | 4.1.1.-, 4.1.1.1, 4.1.1.43, 4.1.1.74 | YALI0D06930g or YALI0D10131g | 12902239
pyruvate decarboxylase (acetoin-forming) | acetaldehyde + H+ + pyruvate => (R)-acetoin + CO2 | cytoplasm | 4.1.1.-, 4.1.1.1, 4.1.1.43, 4.1.1.74 | YALI0D06930g or YALI0D10131g | 12902239
alcohol dehydrogenase, (acetaldehyde to ethanol) | acetaldehyde + H+ + NADH => ethanol + NAD | cytoplasm | 1.1.1.1 | YALI0A15147g or YALI0A16379g or YALI0D25630g or YALI0E07766g or YALI0E17787g | 12499363
alcohol dehydrogenase (ethanol to acetaldehyde) | ethanol + NAD => acetaldehyde + H+ + NADH | cytoplasm | 1.1.1.1 | YALI0A15147g or YALI0A16379g or YALI0D25630g or YALI0E07766g or YALI0E17787g | 12702265
acetaldehyde dehydrogenase | acetaldehyde + H2O + NAD => acetate + H+ + NADH | cytoplasm | 1.2.1.3 | YALI0C03025g or YALI0D07942g or YALI0E00264g or YALI0F04444g | -
tyrosine transaminase | 3-(4-hydroxyphenyl)pyruvate + L-alanine <=> L-tyrosine + pyruvate | cytoplasm | 2.6.1.57, 2.6.1.7 | YALI0C05258g | 9491082, 9491083
chorismate mutase | chorismate => prephenate | cytoplasm | 5.4.99.5 | YALI0E17479g | 3027508
prephenate dehydratase | H+ + prephenate => CO2 + H2O + keto-phenylpyruvate | cytoplasm | 4.2.1.51 | YALI0B17336g | 7502583
enolase | 2-phospho-D-glyceric acid <=> H2O + phosphoenolpyruvate | cytoplasm | 4.2.1.11 | YALI0F16819g | 7520111
pyruvate kinase | ADP + H+ + phosphoenolpyruvate => ATP + pyruvate | cytoplasm | 2.7.1.40 | YALI0F09185g | 6185493
arginase | H2O + L-arginine => ornithine + urea | cytoplasm | 3.5.3.1 | YALI0E07535g | -
ornithine carbamoyltransferase | carbamoyl phosphate + ornithine => H+ + L-citrulline + phosphate | cytoplasm | 2.1.3.3 | YALI0D14894g | -
argininosuccinate synthase | ATP + L-aspartate + L-citrulline <=> (N(omega)-L-arginino)succinic acid + AMP + diphosphate + H+ | cytoplasm | 6.3.4.5 | - | 35347
ornithine decarboxylase | H+ + ornithine => CO2 + putrescine | cytoplasm | 4.1.1.17 | YALI0B11330g | -
histidinol-phosphatase | H2O + L-histidinol phosphate => phosphate + L-histidinol | cytoplasm | 3.1.3.15 | YALI0E05049g | -
histidinol dehydrogenase | H2O + 2 NAD + L-histidinol => 3 H+ + L-histidine + 2 NADH | cytoplasm | 1.1.1.23, 3.5.4.19, 3.6.1.31 | YALI0A15950g | -
L-aminoadipate-semialdehyde dehydrogenase (NADPH) | ATP + H+ + L-2-aminoadipate + NADPH => AMP + diphosphate + L-allysine + NADP(+) | cytoplasm | 1.2.1.31, 1.2.1.95, 2.7.8.7 | YALI0E06457g and YALI0E09306g | 3928261
shikimate kinase | ATP + shikimate => 3-phosphoshikimic acid + ADP + H+ | cytoplasm | 1.1.1.25, 2.5.1.19, 2.7.1.71, 4.2.1.10, 4.2.3.4 | YALI0F12639g | 6355828
transaldolase | glyceraldehyde 3-phosphate + sedoheptulose 7-phosphate <=> D-erythrose 4-phosphate + D-fructose 6-phosphate | cytoplasm | 2.2.1.2 | YALI0F15587g | 8300619
transketolase 2 | D-erythrose 4-phosphate + D-xylulose 5-phosphate <=> D-fructose 6-phosphate + glyceraldehyde 3-phosphate | cytoplasm | 2.2.1.1 | YALI0E06479g | -
glucose-6-phosphate isomerase | D-glucose 6-phosphate <=> D-fructose 6-phosphate | cytoplasm | 5.3.1.9 | YALI0F07711g | 8435847
mannose-6-phosphate isomerase | D-mannose 6-phosphate <=> D-fructose 6-phosphate | cytoplasm | 5.3.1.8 | YALI0B18348g | -
phosphofructokinase | ATP + D-fructose 6-phosphate => ADP + D-fructose 1,6-bisphosphate + H+ | cytoplasm | 2.7.1.11 | YALI0D16357g and YALI0D16357g | 3007939
fructose-bisphosphatase | D-fructose 1,6-bisphosphate + H2O => D-fructose 6-phosphate + phosphate | cytoplasm | 3.1.3.11 | YALI0A15972g | -
glyceraldehyde-3-phosphate dehydrogenase | glyceraldehyde 3-phosphate + NAD + phosphate <=> 1,3-bisphospho-D-glycerate + H+ + NADH | cytoplasm | 1.2.1.12 | YALI0C06369g | 3905788
diphosphoglyceromutase | 1,3-bisphospho-D-glycerate <=> 2,3-bisphospho-D-glyceric acid + H+ | cytoplasm | 5.4.2.11 | YALI0B02728g | 6313356
phosphoglycerate kinase | 1,3-bisphospho-D-glycerate + ADP <=> 3-phosphoglycerate + ATP | cytoplasm | 2.7.2.3 | YALI0D12400g | 6347186
phosphoglycerate mutase | 3-phosphoglycerate <=> 2-phospho-D-glyceric acid | cytoplasm | 5.4.2.11 | YALI0B02728g | 3033435
transketolase 1 | D-xylulose 5-phosphate + ribose-5-phosphate <=> glyceraldehyde 3-phosphate + sedoheptulose 7-phosphate | cytoplasm | 2.2.1.1 | YALI0E06479g | 8268320
triose-phosphate isomerase | dihydroxyacetone phosphate <=> glyceraldehyde 3-phosphate | cytoplasm | 5.3.1.1 | YALI0F05214g | 6759603
phosphofructokinase (s7p) | ATP + sedoheptulose 7-phosphate => ADP + H+ + sedoheptulose 1,7-bisphosphate | cytoplasm | 2.7.1.11 | YALI0D16357g and YALI0D16357g | -
sedoheptulose bisphosphatase | sedoheptulose 1,7-bisphosphate => phosphate + sedoheptulose 7-phosphate | cytoplasm | 3.1.3.37 | YALI0D09229g | 21663798, 22672422
ATP phosphoribosyltransferase | ATP + PRPP => diphosphate + 5-phosphoribosyl-ATP | cytoplasm | 2.4.2.17 | YALI0C05170g | -
phosphoribosyl-ATP pyrophosphatase | H2O + 5-phosphoribosyl-ATP => diphosphate + H+ + 1-(5-phosphoribosyl)-5'-AMP | cytoplasm | 1.1.1.23, 3.5.4.19, 3.6.1.31 | YALI0A15950g | -
phosphoribosyl-AMP cyclohydrolase | H2O + 1-(5-phosphoribosyl)-5'-AMP => 1-(5-phospho-D-ribosyl)-5-[(5-phospho-D-ribosylamino)methylideneamino]imidazole-4-carboxamide | cytoplasm | 1.1.1.23, 3.5.4.19, 3.6.1.31 | YALI0A15950g | 7049842
1-(5-phosphoribosyl)-5-[(5-phosphoribosylamino)methylideneamino)imidazole-4-carboxamide isomerase | 1-(5-phospho-D-ribosyl)-5-[(5-phospho-D-ribosylamino)methylideneamino]imidazole-4-carboxamide => 5-[(5-phospho-1-deoxy-D-ribulos-1-ylamino)methylideneamino]-1-(5-phospho-D-ribosyl)imidazole-4-carboxamide | cytoplasm | 5.3.1.16 | YALI0F05192g | -
Imidazole-glycerol-3-phosphate synthase | 5-[(5-phospho-1-deoxy-D-ribulos-1-ylamino)methylideneamino]-1-(5-phospho-D-ribosyl)imidazole-4-carboxamide + L-glutamine => AICAR + D-erythro-1-(imidazol-4-yl)glycerol 3-phosphate + H+ + L-glutamate | cytoplasm | 2.4.2.-, 4.1.3.- | YALI0C07128g | -
imidazoleglycerol-phosphate dehydratase | D-erythro-1-(imidazol-4-yl)glycerol 3-phosphate => 3-(imidazol-4-yl)-2-oxopropyl dihydrogen phosphate + H2O | cytoplasm | 4.2.1.19 | YALI0E33957g | -
guanine phosphoribosyltransferase | guanine + PRPP => diphosphate + GMP | cytoplasm | 2.4.2.8 | YALI0E16753g | -
hypoxanthine phosphoribosyltransferase (Hypoxanthine) | hypoxanthine + PRPP => diphosphate + IMP | cytoplasm | 2.4.2.8 | YALI0E16753g | -
phosphoribosylpyrophosphate amidotransferase | H2O + L-glutamine + PRPP => 5-phosphoribosylamine + diphosphate + L-glutamate | cytoplasm | 2.4.2.14 | YALI0B15304g | -
ribulose 5-phosphate 3-epimerase | D-ribulose 5-phosphate <=> D-xylulose 5-phosphate | cytoplasm | 5.1.3.1 | YALI0C11880g | 9032985
isopentenyl-diphosphate D-isomerase | isopentenyl diphosphate <=> prenyl diphosphate | cytoplasm | 5.3.3.2 | YALI0F04015g | -
mevalonate kinase (ctp) | (R)-mevalonate + CTP => (R)-5-phosphomevalonic acid + CDP + H+ | cytoplasm | 2.7.1.36 | YALI0B16038g | -
nucleoside diphosphate kinase | ATP + CDP => ADP + CTP | cytoplasm | 2.7.4.6 | YALI0F09229g | -
mevalonate kinase (gtp) | (R)-mevalonate + GTP => (R)-5-phosphomevalonic acid + GDP + H+ | cytoplasm | 2.7.1.36 | YALI0B16038g | -
mevalonate kinase (UTP) | (R)-mevalonate + UTP => (R)-5-phosphomevalonic acid + H+ + UDP | cytoplasm | 2.7.1.36 | YALI0B16038g | -
acetyl-CoA carboxylase, reaction | acetyl-CoA + ATP + bicarbonate => ADP + H+ + malonyl-CoA + phosphate | cytoplasm | 6.3.4.14 | YALI0E30591g and YALI0C11407g | -
malate synthase | acetyl-CoA + glyoxylate + H2O => (S)-malate + CoA + H+ | cytoplasm | 2.3.3.9 | YALI0D19140g or YALI0E15708g | -
2-deoxy-D-arabino-heptulosonate 7-phosphate synthetase | D-erythrose 4-phosphate + H2O + phosphoenolpyruvate => 7-phospho-2-dehydro-3-deoxy-D-arabino-heptonic acid + phosphate | mitochondrion | 2.5.1.54 | YALI0B20020g or YALI0C06952g | -
2-hexaprenyl-6-methoxyphenol monooxygenase | 2-hexaprenyl-6-methoxyphenol + oxygen => 2-hexaprenyl-6-methoxy-1,4-benzoquinone + H2O | mitochondrion | 1.14.13.-, 2.1.1.114, 2.1.1.201, 2.1.1.64, 2.7.-.- | YALI0F27247g and YALI0B15664g and YALI0A09042g and YALI0F27313g and YALI0C18205g and YALI0B15884g and YALI0E15224g | 15792955
2-hexaprenyl-6-methoxy-1,4-benzoquinone methyltransferase | 2-hexaprenyl-6-methoxy-1,4-benzoquinone + S-adenosyl-L-methionine => 2-hexaprenyl-6-methoxy-3-methyl-1,4-benzoquinone + H+ + S-adenosyl-L-homocysteine | mitochondrion | 1.14.13.-, 2.1.1.114, 2.1.1.201, 2.1.1.64, 2.7.-.- | YALI0F27247g and YALI0B15664g and YALI0A09042g and YALI0F27313g and YALI0C18205g and YALI0B15884g and YALI0E15224g | 15792955
quinone oxidoreductase | 2-hexaprenyl-6-methoxy-3-methyl-1,4-benzoquinone + H+ + NADH + oxygen => 2-hexaprenyl-5-hydroxy-6-methoxy-3-methyl-1,4-benzoquinone + H2O + NAD | mitochondrion | 1.14.13.-, 2.1.1.114, 2.1.1.201, 2.1.1.64, 2.7.-.- | YALI0F27247g and YALI0B15664g and YALI0A09042g and YALI0F27313g and YALI0C18205g and YALI0B15884g and YALI0E15224g | -
hexaprenyldihydroxybenzoate methyltransferase | 2-hexaprenyl-5-hydroxy-6-methoxy-3-methyl-1,4-benzoquinone + H+ + S-adenosyl-L-methionine => S-adenosyl-L-homocysteine + ubiquinol-6 | mitochondrion | 1.14.13.-, 2.1.1.114, 2.1.1.201, 2.1.1.64, 2.7.-.- | YALI0F27247g and YALI0B15664g and YALI0A09042g and YALI0F27313g and YALI0C18205g and YALI0B15884g and YALI0E15224g | -
2-oxo-4-methyl-3-carboxypentanoate decarboxylation | (2S)-2-isopropyl-3-oxosuccinate + H+ => 4-methyl-2-oxopentanoate + CO2 | mitochondrion | 2.6.1.42 | YALI0D01265g | -
leucine transaminase | 2-oxoglutarate + L-leucine <=> 4-methyl-2-oxopentanoate + L-glutamate | mitochondrion | 2.6.1.42 | YALI0D01265g | 8798704
acteylornithine transaminase | 2-acetamido-5-oxopentanoate + L-glutamate => 2-oxoglutarate + N(2)-acetyl-L-ornithine | mitochondrion | 2.6.1.11 | YALI0D22847g | -
isoleucine transaminase | 2-oxoglutarate + L-isoleucine <=> (S)-3-methyl-2-oxopentanoate + L-glutamate | mitochondrion | 2.6.1.42 | YALI0D01265g | 8798704
aspartate transaminase | L-glutamate + oxaloacetate => 2-oxoglutarate + L-aspartate | mitochondrion | 2.6.1.1 | YALI0B02178g or YALI0F29337g | 1482685
L-erythro-4-hydroxyglutamate:2-oxoglutarate aminotransferase | 2-oxoglutarate + erythro-4-hydroxy-L-glutamic acid => L-glutamate + 4-hydroxy-2-oxoglutarate | mitochondrion | 2.6.1.1 | YALI0B02178g or YALI0F29337g | -
glutamyl-tRNA synthetase | ATP + L-glutamate + tRNA(Glu), mitchondrial => AMP + diphosphate + Glu-tRNA(Glu) | mitochondrion | 6.1.1.17 | YALI0E17919g | 7607232
N-acteylglutamate synthase | acetyl-CoA + L-glutamate => CoA + H+ + N-acetyl-L-glutamate | mitochondrion | 2.3.1.1, 2.3.1.35 | YALI0E13057g | -
acetylglutamate kinase | ATP + N-acetyl-L-glutamate => ADP + N-acetyl-L-gamma-glutamyl phosphate | mitochondrion | 1.2.1.38, 2.7.2.8 | YALI0B17666g | -
N-acetyl-g-glutamyl-phosphate reductase | H+ + N-acetyl-L-gamma-glutamyl phosphate + NADPH => 2-acetamido-5-oxopentanoate + NADP(+) + phosphate | mitochondrion | 1.2.1.38, 2.7.2.8 | YALI0B17666g | -
aldehyde dehydrogenase (acetylaldehyde, NADP) | acetaldehyde + H2O + NADP(+) => acetate + 2 H+ + NADPH | mitochondrion | 1.2.1.5 | YALI0C03025g or YALI0D07942g or YALI0E00264g or YALI0F04444g | 15256563
acetyl-CoA synthetase | acetate + ATP + CoA => acetyl-CoA + AMP + diphosphate | mitochondrion | 6.2.1.1 | YALI0F05962g | -
2-isopropylmalate synthase | 3-methyl-2-oxobutanoate + acetyl-CoA + H2O => CoA + H+ + 2-isopropylmalate | mitochondrion | 2.3.3.13 | YALI0B07447g | 6090272
acetyl-CoA C-acetyltransferase | 2 acetyl-CoA => acetoacetyl-CoA + CoA | mitochondrion | 2.3.1.9 | YALI0B08536g or YALI0E11099g | -
hydroxymethylglutaryl CoA synthase | acetoacetyl-CoA + acetyl-CoA + H2O => 3-hydroxy-3-methylglutaryl-CoA + CoA + H+ | mitochondrion | 2.3.3.10 | YALI0F30481g | -
acetyl-Coa carboxylase | acetyl-CoA + ATP + bicarbonate => ADP + H+ + phosphate + malonyl-CoA | mitochondrion | 6.3.4.14, 6.4.1.2 | YALI0C11407g | 14761959
citrate synthase | acetyl-CoA + H2O + oxaloacetate => citrate + CoA + H+ | mitochondrion | 2.3.3.1 | YALI0E00638g or YALI0E02684g | 9140965
citrate to cis-aconitate(3-) | citrate <=> cis-aconitate + H2O | mitochondrion | 4.2.1.3 | YALI0D09361g or YALI0E14949g | 21623372
cis-aconitate(3-) to isocitrate | cis-aconitate + H2O <=> isocitrate | mitochondrion | 4.2.1.3 | YALI0D09361g or YALI0E14949g | 21623372
isocitrate dehydrogenase (NAD+) | isocitrate + NAD => 2-oxoglutarate + CO2 + NADH | mitochondrion | 1.1.1.41 | YALI0D06303g or (YALI0E05137g and YALI0D06303g) or YALI0E05137g | 1644826
oxoglutarate dehydrogenase (lipoamide) | 2-oxoglutarate + H+ + lipoamide => CO2 + S(8)-succinyldihydrolipoamide | mitochondrion | 1.2.4.2, 1.8.1.4, 2.3.1.61 | YALI0E16929g and YALI0D20768g and YALI0E33517g | 10224250
oxoglutarate dehydrogenase (dihydrolipoamide S-succinyltransferase) | CoA + S(8)-succinyldihydrolipoamide => dihydrolipoamide + succinyl-CoA | mitochondrion | 1.2.4.2, 1.8.1.4, 2.3.1.61 | YALI0E16929g and YALI0D20768g and YALI0E33517g | 2178788
glycine-cleavage complex (lipoamide) | dihydrolipoamide + NAD => H+ + lipoamide + NADH | mitochondrion | 1.2.4.2, 1.4.4.2, 1.8.1.4, 2.1.2.10, 2.3.1.61 | YALI0E00242g and YALI0F02849g and YALI0D20768g and YALI0A09856g | -
glycine-cleavage complex (lipoamide) | H+ + L-glycine + lipoamide => CO2 + S(8)-aminomethyldihydrolipoamide | mitochondrion | 1.4.4.2, 1.8.1.4, 2.1.2.10 | YALI0E00242g and YALI0F02849g and YALI0D20768g and YALI0A09856g | -
glycine-cleavage system (lipoamide) | S(8)-aminomethyldihydrolipoamide + THF => 5,10-methylenetetrahydrofolate + ammonium + dihydrolipoamide | mitochondrion | 1.4.4.2, 1.8.1.4, 2.1.2.10 | YALI0E00242g and YALI0F02849g and YALI0D20768g and YALI0A09856g | -
3-methyl-2-oxobutanoate hydroxymethyltransferase | 3-methyl-2-oxobutanoate + 5,10-methylenetetrahydrofolate + H2O => 2-dehydropantoate + THF | mitochondrion | 2.1.2.11 | YALI0B18898g | -
glycine cleavage system | L-glycine + NAD + THF => 5,10-methylenetetrahydrofolate + ammonium + CO2 + NADH | mitochondrion | 1.4.4.2, 1.8.1.4, 2.1.2.10 | YALI0E00242g and YALI0F02849g and YALI0D20768g and YALI0A09856g | -
glycine hydroxymethyltransferase | L-serine + THF <=> 5,10-methylenetetrahydrofolate + H2O + L-glycine | mitochondrion | 2.1.2.1 | YALI0D22484g or YALI0E16346g | 22672422, 8852837
5-aminolevulinate synthase | H+ + L-glycine + succinyl-CoA => 5-aminolevulinate + CO2 + CoA | mitochondrion | 2.3.1.37 | YALI0C06083g | -
glycine-cleavage complex (lipoylprotein) | H+ + L-glycine + lipoylprotein => CO2 + S(8)-aminomethyldihydrolipoylprotein | mitochondrion | 1.4.4.2, 1.8.1.4, 2.1.2.10 | YALI0E00242g and YALI0F02849g and YALI0D20768g and YALI0A09856g | -
glycine-cleavage complex (lipoylprotein) | S(8)-aminomethyldihydrolipoylprotein + THF => 5,10-methylenetetrahydrofolate + ammonium + dihydrolipoylprotein | mitochondrion | 1.4.4.2, 1.8.1.4, 2.1.2.10 | YALI0E00242g and YALI0F02849g and YALI0D20768g and YALI0A09856g | -
glycine-cleavage complex (lipoylprotein) | dihydrolipoylprotein + NAD => H+ + lipoylprotein + NADH | mitochondrion | 1.4.4.2, 1.8.1.4, 2.1.2.10 | YALI0E00242g and YALI0F02849g and YALI0D20768g and YALI0A09856g | -
succinate-CoA ligase (ADP-forming) | ADP + phosphate + succinyl-CoA => ATP + CoA + succinate | mitochondrion | 6.2.1.5 | YALI0D04741g and YALI0E24013g | 9874242
succinate dehydrogenase (ubiquinone-6) | succinate + ubiquinone-6 <=> fumarate + ubiquinol-6 | mitochondrion | 1.3.5.1 | YALI0A14784g and YALI0D11374g and YALI0E29667g and YALI0D23397g | 9929002
fumarase | fumarate + H2O <=> (S)-malate | mitochondrion | 4.2.1.2 | YALI0C06776g | 9627400
malate dehydrogenase | (S)-malate + NAD <=> H+ + NADH + oxaloacetate | mitochondrion | 1.1.1.37 | YALI0D16753g or YALI0E14190g | 9175438
2-methylcitrate synthase | H2O + oxaloacetate + propionyl-CoA => 2-methylcitrate + CoA + H+ | mitochondrion | 2.3.3.1 | YALI0E00638g or YALI0E02684g | 16332871
valine transaminase, mitochondiral | 2-oxoglutarate + L-valine <=> 3-methyl-2-oxobutanoate + L-glutamate | mitochondrion | 2.6.1.42 | YALI0D01265g | 9748245
ornithine transacetylase | L-glutamate + N(2)-acetyl-L-ornithine => N-acetyl-L-glutamate + ornithine | mitochondrion | 2.3.1.1, 2.3.1.35 | YALI0E13057g | -
isocitrate dehydrogenase | isocitrate + NADP(+) => 2-oxoglutarate + CO2 + NADPH | mitochondrion | 1.1.1.42 | YALI0F04095g | 1989987, 8099357
aldehyde dehydrogenase (indole-3-acetaldehyde, NADP) | H2O + indol-3-ylacetaldehyde + NADP(+) => 2 H+ + indole-3-acetate + NADPH | mitochondrion | 1.2.1.5 | YALI0C03025g or YALI0D07942g or YALI0E00264g or YALI0F04444g | 9675847
3-isopropylmalate dehydratase | (2R,3S)-3-isopropylmalate <=> 2-isopropylmaleic acid + H2O | cytoplasm | 4.2.1.33 | YALI0B01364g | 3071717
3-isopropylmalate dehydrogenase | (2R,3S)-3-isopropylmalate + NAD => (2S)-2-isopropyl-3-oxosuccinate + H+ + NADH | cytoplasm | 1.1.1.85 | YALI0C00407g | 6297759
2-oxo-4-methyl-3-carboxypentanoate decarboxylation | (2S)-2-isopropyl-3-oxosuccinate + H+ => 4-methyl-2-oxopentanoate + CO2 | cytoplasm | 2.6.1.42 | YALI0F19910g | -
4-hydroxy-L-threonine synthase | H2O + 4-(phosphonooxy)-L-threonine => phosphate + 4-hydroxy-L-threonine | cytoplasm | 4.2.3.1 | YALI0F23221g | 8082795
acetyl-CoA C-acyltransferase (palmitoyl-CoA) | 3-oxooctadecanoyl-CoA + CoA => acetyl-CoA + palmitoyl-CoA | peroxisome | 2.3.1.16 | YALI0E18568g | -
citrate synthase, peroxisomal | acetyl-CoA + H2O + oxaloacetate => CoA + H+ + citrate | peroxisome | 2.3.3.16 | YALI0E00638g or YALI0E02684g | 10587442
malate synthase | acetyl-CoA + glyoxylate + H2O => (S)-malate + CoA + H+ | peroxisome | 2.3.3.9 | YALI0D19140g or YALI0E15708g | 11846793
malate dehydrogenase, peroxisomal | (S)-malate + NAD <=> H+ + NADH + oxaloacetate | peroxisome | 1.1.1.37 | YALI0D16753g or YALI0E14190g | 9175438
aspartate transaminase | 2-oxoglutarate + L-aspartate <=> L-glutamate + oxaloacetate | peroxisome | 2.6.1.1 | YALI0B02178g or YALI0F29337g | 9288922
tyrosine transaminase | 3-(4-hydroxyphenyl)pyruvate + L-glutamate => 2-oxoglutarate + L-tyrosine | peroxisome | 2.6.1.1 | YALI0B02178g or YALI0F29337g | -
L-erythro-4-hydroxyglutamate:2-oxoglutarate aminotransferase | 2-oxoglutarate + erythro-4-hydroxy-L-glutamic acid => 4-hydroxy-2-oxoglutarate + L-glutamate | peroxisome | 2.6.1.1 | YALI0B02178g or YALI0F29337g | -
acyl-CoA oxidase (hexadecanoyl-CoA) | oxygen + palmitoyl-CoA => hexadec-2-enoyl-CoA + hydrogen peroxide | peroxisome | 1.3.3.6 | YALI0D24750g | -
peroxisomal acyl-CoA thioesterase | H2O + palmitoyl-CoA => CoA + H+ + palmitate | peroxisome | 3.1.2.2 | YALI0F14729g | 10092594
acetyl-CoA C-acyltransferase (tetracosanoyl-CoA) | 3-oxohexacosanoyl-CoA + CoA => acetyl-CoA + tetracosanoyl-CoA | peroxisome | 2.3.1.16 | YALI0E18568g | -

Subsystem: Biosynthesis of secondary metabolites